One subsystem of FNED7-bin-1_model_KBase_model (celawson87/reverseEcology), a genome-scale metabolic model of an organism or community that the file does not name: 16 reactions and 19 genes.
The model file names no subsystems; reactions are grouped by the subsystem or pathway that their identifiers have in BiGG, VMH, KEGG or MetaCyc, so a group may be only a fragment of its pathway.

- Oxaloacetate + ITP <-> CO2 + Phosphoenolpyruvate + IDP in the cytosol_0. ITP oxaloacetate carboxy lyase adding ITP phosphoenolpyruvate forming (EC 4.1.1.32), encoded by FNED7-bin-1.genome.CDS.2829.
- ATP + Pyruvate <-> ADP + Phosphoenolpyruvate + H+ in the cytosol_0. ATP pyruvate 2 O phosphotransferase (EC 2.7.1.40), encoded by FNED7-bin-1.genome.CDS.2631.
- 2-Phospho-D-glycerate <-> H2O + Phosphoenolpyruvate in the cytosol_0. 2 phospho D glycerate hydro lyase phosphoenolpyruvate forming (EC 4.2.1.11), encoded by ((FNED7-bin-1.genome.CDS.1616)) or ((FNED7-bin-1.genome.CDS.1809)).
- H2O + NAD + Acetaldehyde -> NADH + Acetate + 2 H+ in the cytosol_0. Acetaldehyde:NAD+ oxidoreductase (EC 1.2.1.3, 1.2.1.5), encoded by FNED7-bin-1.genome.CDS.2046 or FNED7-bin-1.genome.CDS.2332.
- ATP + CoA + Acetate <-> PPi + AMP + Acetyl-CoA + H+ in the cytosol_0. Acetate:CoA ligase (AMP-forming) (EC 6.2.1.1), encoded by FNED7-bin-1.genome.CDS.2433.
- Oxaloacetate + GTP -> CO2 + GDP + Phosphoenolpyruvate in the cytosol_0. GTP oxaloacetate carboxy lyase adding GTPphosphoenolpyruvate forming (EC 4.1.1.32), encoded by FNED7-bin-1.genome.CDS.2829.
- 2-Phospho-D-glycerate <-> 3-Phosphoglycerate in the cytosol_0. 2-Phospho-D-glycerate 2,3-phosphomutase (EC 5.4.2.1, 5.4.2.11, 5.4.2.12), encoded by FNED7-bin-1.genome.CDS.2511.
- ATP + 3-Phosphoglycerate <-> ADP + 1,3-Bisphospho-D-glycerate in the cytosol_0. ATP:3-phospho-D-glycerate 1-phosphotransferase (EC 2.7.2.3), encoded by FNED7-bin-1.genome.CDS.2612.
- NAD + Phosphate + Glyceraldehyde3-phosphate <-> NADH + H+ + 1,3-Bisphospho-D-glycerate in the cytosol_0. D-Glyceraldehyde-3-phosphate:NAD+ oxidoreductase(phosphorylating) (EC 1.2.1.12, 1.2.1.59), encoded by FNED7-bin-1.genome.CDS.2613.
- H+ + 1,3-Bisphospho-D-glycerate <-> DPG in the cytosol_0. 3 phospho D glycerate 1 2 phosphomutase (EC 5.4.2.1, 5.4.2.4), encoded by FNED7-bin-1.genome.CDS.1643 or FNED7-bin-1.genome.CDS.2220.
- NADPH + H+ + 1,3-Bisphospho-D-glycerate -> NADP + Phosphate + Glyceraldehyde3-phosphate in the cytosol_0. D-Glyceraldehyde-3-phosphate:NADP+ oxidoreductase(phosphorylating) (EC 1.2.1.13, 1.2.1.59), encoded by FNED7-bin-1.genome.CDS.2418 or FNED7-bin-1.genome.CDS.1873.
- Glyceraldehyde3-phosphate <-> Glycerone-phosphate in the cytosol_0. D glyceraldehyde 3 phosphate aldose ketose isomerase (EC 5.3.1.1), encoded by FNED7-bin-1.genome.CDS.2611.
- D-glucose-6-phosphate <-> beta-D-Glucose 6-phosphate in the cytosol_0. alpha-D-Glucose 6-phosphate ketol-isomerase (EC 5.1.3.15, 5.3.1.9), encoded by FNED7-bin-1.genome.CDS.2608.
- beta-D-Glucose 6-phosphate <-> D-fructose-6-phosphate in the cytosol_0. beta-D-Glucose 6-phosphate ketol-isomerase (EC 5.3.1.9), encoded by FNED7-bin-1.genome.CDS.2608.
- Lipoamide + 2-Hydroxyethyl-ThPP <-> TPP + S-Acetyldihydrolipoamide in the cytosol_0. 2-(alpha-Hydroxyethyl)thiamine diphosphate:lipoamide (EC 1.2.4.1), encoded by FNED7-bin-1.genome.CDS.2038.
- Pyruvate + TPP + H+ -> CO2 + 2-Hydroxyethyl-ThPP in the cytosol_0. pyruvate thiamin diphosphate acetaldehydetransferase decarboxylating (EC 1.2.4.1, 2.2.1.6, 4.1.1.1), encoded by ((FNED7-bin-1.genome.CDS.2127) and (FNED7-bin-1.genome.CDS.2128)) or ((FNED7-bin-1.genome.CDS.2038)).

Genes: FNED7-bin-1.genome.CDS.2038, FNED7-bin-1.genome.CDS.2829, FNED7-bin-1.genome.CDS.2631, FNED7-bin-1.genome.CDS.2613, FNED7-bin-1.genome.CDS.2046, FNED7-bin-1.genome.CDS.2332, FNED7-bin-1.genome.CDS.2608, FNED7-bin-1.genome.CDS.2611, FNED7-bin-1.genome.CDS.2612, FNED7-bin-1.genome.CDS.2511, FNED7-bin-1.genome.CDS.2127, FNED7-bin-1.genome.CDS.2128, FNED7-bin-1.genome.CDS.1616, FNED7-bin-1.genome.CDS.1809, FNED7-bin-1.genome.CDS.2433, FNED7-bin-1.genome.CDS.1643, FNED7-bin-1.genome.CDS.2220, FNED7-bin-1.genome.CDS.2418, FNED7-bin-1.genome.CDS.1873

Subsystem: Glycolysis / Gluconeogenesis